Transport reactions in Homo sapiens (part 17 of 21)
Subsystem of blankName (saracardoso/Metabolic_Models), a genome-scale metabolic model of Homo sapiens. It holds 4034 reactions and 586 genes.

3179. Transport of Tiglyl Carnitine
   Tiglyl Carnitine [extracellular] <-> Tiglyl Carnitine [cytosol]

3180. Transport of Glutaryl Carnitine
   Glutaryl Carnitine [extracellular] <-> Glutaryl Carnitine [cytosol]

3181. Transport of Adipoyl Carnitine
   Adipoyl Carnitine [extracellular] <-> Adipoyl Carnitine [cytosol]

3182. Transport of Octenoyl Carnitine
   Octenoyl Carnitine [extracellular] -> Octenoyl Carnitine [cytosol] Closed in the default model.

3183. Transport of Octanoyl Carnitine
   L-octanoylcarnitine [extracellular] <-> L-octanoylcarnitine [cytosol]

3184. Transport of Suberyl Carnitine
   Suberyl Carnitine [extracellular] <-> Suberyl Carnitine [cytosol]

3185. Transport of Lauroyl Carnitine
   Lauroyl Carnitine [extracellular] -> Lauroyl Carnitine [cytosol] Closed in the default model.

3186. Transport of Dodecenoyl Carnitine
   Dodecenoyl Carnitine [extracellular] -> Dodecenoyl Carnitine [cytosol] Closed in the default model.

3187. Transport of Decadienoyl Carnitine
   Decadienoyl Carnitine [extracellular] -> Decadienoyl Carnitine [cytosol] Closed in the default model.

3188. Transport of Isovaleryl Carnitine
   Isovaleryl Carnitine [extracellular] <-> Isovaleryl Carnitine [cytosol]

3189. Transport of Tetradecadienoyl Carnitine
   Tetradecadienoyl Carnitine [extracellular] -> Tetradecadienoyl Carnitine [cytosol] Closed in the default model.

3190. Transport of Tetradecenoyl Carnitine
   Tetradecenoyl Carnitine [extracellular] -> Tetradecenoyl Carnitine [cytosol] Closed in the default model.

3191. Intracellular Transport for Benzoyl-Glycine
   hippurate [mitochondria] <-> hippurate [cytosol]

3192. Transport of Hippurate (Benzoylglycine), Extracellular
   hippurate [cytosol] <-> hippurate [extracellular]

3193. Transport of Phenylacetylglycine, Mitochondrial
   phenylacetylglycine [mitochondria] -> phenylacetylglycine [cytosol] Closed in the default model.

3194. Transport of phenylacetylglycine
   phenylacetylglycine [cytosol] -> phenylacetylglycine [extracellular]
   Evidence: PMID 19072164 Closed in the default model.

3195. Transport of Hexanoate (N-C6:0), Mitochondrial
   Hexanoate (N-C6:0) [mitochondria] -> Hexanoate (N-C6:0) [cytosol] Closed in the default model.

3196. Transport of Hexanoate (N-C6:0), Extracellular
   Hexanoate (N-C6:0) [cytosol] -> Hexanoate (N-C6:0) [extracellular] Closed in the default model.

3197. Transport of Hexanoate (N-C6:0), Peroxisome
   Hexanoate (N-C6:0) [peroxisome] -> Hexanoate (N-C6:0) [cytosol] Closed in the default model.

3198. Intracellular Transport of Pacald
   phenylacetaldehyde [cytosol] -> phenylacetaldehyde [mitochondria] Closed in the default model.

3199. Transport of Homocystine
   L-Homocystine [cytosol] <-> L-Homocystine [extracellular]

3200. 3-Methoxytyramine Secretion via Secretory Vesicle (ATP Driven)
   3 3-methoxytyramine [cytosol] + 2 ATP [cytosol] + 2 H2O [cytosol] -> 2 ADP [cytosol] + 2 H+ [cytosol] + 2 Pi [cytosol] + 3 3-methoxytyramine [extracellular]
   Evidence: PMID 21749716

3201. Homocysteine Transport, Extracellular
   homocysteine [extracellular] <-> homocysteine [cytosol]
   Evidence: PMID 21749716

3202. Proton Diffusion
   H+ [extracellular] -> H+ [cytosol]
   Evidence: PMID 21749716 Closed in the default model.

3203. Thiamine Monophosphate Transport (Passive - Red Blood Cell)
   thiamin-P [extracellular] -> thiamin-P [cytosol]
   Evidence: PMID 21749716 Closed in the default model.

3204. Core4 (Mucin O-Glycan) Export
   core 4 [Golgi apparatus] -> core 4 [extracellular]
   Evidence: PMID 25901891 Closed in the default model.

3205. Core5 (Mucin O-Glycan) Export
   core 5 [Golgi apparatus] -> core 5 [extracellular]
   Evidence: PMID 25901891 Closed in the default model.

3206. Core7 (Mucin O-Glycan) Export
   core 7 [Golgi apparatus] -> core 7 [extracellular]
   Evidence: PMID 25901891 Closed in the default model.

3207. Core8 (Mucin O-Glycan) Export
   core 8 [Golgi apparatus] -> core 8 [extracellular]
   Evidence: PMID 25901891 Closed in the default model.

3208. Dst_Antigen (Mucin O-Glycan) Export
   disialyl-T antigen [Golgi apparatus] -> disialyl-T antigen [extracellular]
   Evidence: PMID 25901891 Closed in the default model.

3209. De-Fuc Form of Pa6 (W/O Peptide Linkage) Transport, Lysosome to Extracellular
   de-Fuc form of PA6 (wo peptide linkage) [extracellular] <-> de-Fuc form of PA6 (wo peptide linkage) [cytosol]
   Evidence: PMID 25901891

3210. Stn_Antigen (Mucin O-Glycan) Export
   sialyl-Tn antigen [Golgi apparatus] -> sialyl-Tn antigen [extracellular]
   Evidence: PMID 25901891

3211. Transport of F1Alpha, Lysosomal, EC 6.2.1.2
   F1alpha [extracellular] <-> F1alpha [lysosome]

3212. Transport of F1Alpha, Golgi Apparatus
   F1alpha [extracellular] -> F1alpha [Golgi apparatus] Closed in the default model.

3213. MAR08259
   F1alpha [Golgi apparatus] -> F1alpha [lysosome] Closed in the default model.

3214. Transport of gncore  1, Golgi Apparatus
   glcnac-alpha-1,4-core 1 [Golgi apparatus] -> glcnac-alpha-1,4-core 1 [cytosol] Closed in the default model.

3215. Extracellular Transport of gncore  1
   glcnac-alpha-1,4-core 1 [cytosol] -> glcnac-alpha-1,4-core 1 [extracellular] Closed in the default model.

3216. Transport of 3-(4-Hydroxyphenyl)Lactate, Mitochondrial
   4-hydroxyphenyllactate [cytosol] + H+ [cytosol] -> H+ [mitochondria] + 4-hydroxyphenyllactate [mitochondria] Closed in the default model.

3217. Transport of 3-Hydroxy-Isobutyrate, Mitochondrial
   3-hydroxyisobutyrate [mitochondria] -> 3-hydroxyisobutyrate [cytosol]

3218. Transport of 3-Hydroxy-2-Methylpropanoate, Diffusion, EC 3.1.1.4
   3-hydroxyisobutyrate [cytosol] <-> 3-hydroxyisobutyrate [extracellular]

3219. Transport of 3-Hydroxypropionate, Mitochondrial
   hydracrylate [cytosol] <-> hydracrylate [mitochondria]

3220. Transport of N-Acetyl-L-Glutamate, Mitochondrial, EC 6.2.1.2
   N-acetyl-L-glutamate [cytosol] -> N-acetyl-L-glutamate [mitochondria] Closed in the default model.

3221. Transport of L-Homoserine, Mitochondrial
   homoserine [mitochondria] -> homoserine [cytosol] Closed in the default model.

3222. Transport of Phosphatidyl Glycerol Phosphate, Mitochondrial, EC 6.2.1.2
   PGP-CL pool [mitochondria] <-> PGP-CL pool [cytosol]

3223. Transport of O-Methylhippurate, Extracellular
   O-methylhippurate [cytosol] -> O-methylhippurate [extracellular]
   Evidence: PMID 4436409 Closed in the default model.

3224. Transport of Prostaglandin E2, Endoplasmatic Reticulum, EC 6.2.1.2
   prostaglandin E2 [endoplasmic reticulum] -> prostaglandin E2 [cytosol] Closed in the default model.

3225. Transport of Prostaglandin E2, Mitochondrial
   prostaglandin E2 [mitochondria] -> prostaglandin E2 [cytosol] Closed in the default model.

3226. Transport of 5Alpha-Cholest-7-En-3Beta-Ol, Endoplasmatic Reticulum
   lathosterol [cytosol] <-> lathosterol [endoplasmic reticulum]

3227. Transport of Phosphatidylglycerol, Endoplasmatic Reticulum
   PG-CL pool [mitochondria] <-> PG-CL pool [cytosol]

3228. Phosphatidylglycerol Transport, EC 3.1.3.18
   PG-CL pool [extracellular] <-> PG-CL pool [cytosol]
   Evidence: PMID 2164460, 6290284

3229. Phosphatidylglycerol Transport by ABCa3
   ATP [cytosol] + H2O [cytosol] + PG-CL pool [cytosol] -> ADP [cytosol] + H+ [cytosol] + Pi [cytosol] + PG-CL pool [extracellular]
   Genes: ABCA3 Closed in the default model.

3230. Transport of Phosphorylase-Limit Dextrin
   glycogenin G4G4 [cytosol] -> glycogenin G4G4 [extracellular] Closed in the default model.

3231. Transport of 3Alpha, 7Alpha-Dihydroxy-5Beta-Cholestanate, Active Transport
   3alpha,7alpha-dihydroxy-5beta-cholestanate [cytosol] + ATP [cytosol] + H2O [cytosol] -> ADP [cytosol] + H+ [cytosol] + Pi [cytosol] + 3alpha,7alpha-dihydroxy-5beta-cholestanate [extracellular]
   Genes: ABCB11 or ABCC3 or ABCC11
   Evidence: PMID 19498215 Closed in the default model.

3232. Transport of 3Alpha, 7Alpha-Dihydroxy-5Beta-Cholestanate, Sodium Symport
   3alpha,7alpha-dihydroxy-5beta-cholestanate [cytosol] + Na+ [cytosol] <-> Na+ [extracellular] + 3alpha,7alpha-dihydroxy-5beta-cholestanate [extracellular]
   Genes: SLC10A1
   Evidence: PMID 19498215

3233. Transport of 3Alpha, 7Alpha, 12Alpha-Trihydroxy-5Beta-Cholestanoate, Active Transport
   3alpha,7alpha,12alpha-trihydroxy-5beta-cholestanate [cytosol] + ATP [cytosol] + H2O [cytosol] -> ADP [cytosol] + H+ [cytosol] + Pi [cytosol] + 3alpha,7alpha,12alpha-trihydroxy-5beta-cholestanate [extracellular]
   Genes: ABCB11 or ABCC3 or ABCC11
   Evidence: PMID 19498215 Closed in the default model.

3234. Transport of 3Alpha, 7Alpha, 12Alpha-Trihydroxy-5Beta-Cholestanoate, Sodium Symport
   3alpha,7alpha,12alpha-trihydroxy-5beta-cholestanate [cytosol] + Na+ [cytosol] <-> Na+ [extracellular] + 3alpha,7alpha,12alpha-trihydroxy-5beta-cholestanate [extracellular]
   Genes: SLC10A1
   Evidence: PMID 19498215

3235. Transport of 5Beta-Cholestane-3Alpha, 7Alpha, 26-Triol, Active Transport
   5beta-cholestane-3alpha,7alpha,26-triol [cytosol] + ATP [cytosol] + H2O [cytosol] -> ADP [cytosol] + H+ [cytosol] + Pi [cytosol] + 5beta-cholestane-3alpha,7alpha,26-triol [extracellular]
   Genes: ABCB11 or ABCC3 or ABCC11
   Evidence: PMID 19498215 Closed in the default model.

3236. Transport of 5Beta-Cholestane-3Alpha, 7Alpha, 26-Triol, Sodium Symport
   5beta-cholestane-3alpha,7alpha,26-triol [cytosol] + Na+ [cytosol] -> Na+ [extracellular] + 5beta-cholestane-3alpha,7alpha,26-triol [extracellular]
   Genes: SLC10A1
   Evidence: PMID 19498215 Closed in the default model.

3237. Transport of 7-Ketolithocholate, Active Transport
   ATP [cytosol] + H2O [cytosol] + 7-Ketolithocholate [cytosol] -> ADP [cytosol] + H+ [cytosol] + Pi [cytosol] + 7-Ketolithocholate [extracellular]
   Genes: ABCB11 or ABCC3 or ABCC11
   Evidence: PMID 19498215 Closed in the default model.

3238. Transport of 7-Ketolithocholate, Sodium Symport
   Na+ [cytosol] + 7-Ketolithocholate [cytosol] <-> Na+ [extracellular] + 7-Ketolithocholate [extracellular]
   Genes: SLC10A1
   Evidence: PMID 19498215

3239. Transport of Glycylleucine by the Apical Pept1 Amino Acid Transporters
   H+ [extracellular] + Glycylleucine [extracellular] -> H+ [cytosol] + Glycylleucine [cytosol]
   Genes: SLC15A1
   Evidence: PMID 7858848, 14965252, 14977407, 10330047 Closed in the default model.

3240. Hydrolysis of Glycylleucine
   H2O + Glycylleucine -> glycine + leucine  (cytosol)
   Genes: DPEP1 or CNDP2
   Evidence: PMID 4074331, 964683 Closed in the default model.

3241. Transport of Phenylpyruvate via Proton Symport
   H+ [extracellular] + phenylpyruvate [extracellular] <-> H+ [cytosol] + phenylpyruvate [cytosol]
   Genes: SLC16A7 or SLC16A3 or SLC16A1
   Evidence: PMID 4418160

3242. Transport of Phenylpyruvate via Proton Symport, Mitochondrial
   H+ [mitochondria] + phenylpyruvate [mitochondria] <-> H+ [cytosol] + phenylpyruvate [cytosol]
   Genes: MPC1 and MPC2
   Evidence: PMID 22883228, 25748677

3243. Transport 3-Methoxy-4-Hydroxymandelate, Extracellular
   vanillylmandelate [cytosol] -> vanillylmandelate [extracellular]
   Evidence: PMID 15317907

3244. Transport of Glyoxylate, Extracellular
   glyoxalate [cytosol] -> glyoxalate [extracellular]
   Evidence: PMID 17055076, 23966945

3245. 2-Methylbutyrylglycine Transport, Mitochondrial
   2-methylbutyrylglycine [mitochondria] -> 2-methylbutyrylglycine [cytosol] Closed in the default model.

3246. 3-Methyl-Crotonyl-Glycine Transport, Mitochondrial
   3-methylcrotonoylglycine [mitochondria] -> 3-methylcrotonoylglycine [cytosol] Closed in the default model.

3247. Isovalerylglycine Transport, Mitochondrial
   isovalerylglycine [mitochondria] -> isovalerylglycine [cytosol]

3248. Transport of N-Acetyl-Tyrosine into Cytosol
   N-Acetyl-Tyrosine [mitochondria] -> N-Acetyl-Tyrosine [cytosol]
   Evidence: PMID 7705801, 2507878, 11005799 Closed in the default model.

3249. Secretion of N-Acetyl-Tyrosine
   N-Acetyl-Tyrosine [cytosol] -> N-Acetyl-Tyrosine [extracellular]
   Evidence: PMID 7705801, 2507878, 11005799 Closed in the default model.

3250. Transport of Succinylacetone
   Succinylacetone [cytosol] -> Succinylacetone [extracellular]

3251. Transport of Acetyl-Vanilalanine
   N-Acetylvanilalanine [mitochondria] -> N-Acetylvanilalanine [cytosol] Closed in the default model.

3252. Secretion of Acetyl-Vanilalanine
   N-Acetylvanilalanine [cytosol] -> N-Acetylvanilalanine [extracellular] Closed in the default model.

3253. Secretion of Vanil-Lactate
   Vanil-Lactate [cytosol] -> Vanil-Lactate [extracellular] Closed in the default model.

3254. Transport of 2-Hydroxy-3-Methyl-Valerate
   2-Hydroxy-3-Methyl-Valerate [cytosol] -> 2-Hydroxy-3-Methyl-Valerate [extracellular] Closed in the default model.

3255. Transport of 2-Hydroxy-Isovalerate
   2-Hydroxy-Isovalerate [cytosol] <-> 2-Hydroxy-Isovalerate [extracellular]

3256. Transport of 2-Methyl-3-Hydroxy-Butyrate, Mitochondrial
   2-Methyl-3-Hydroxy-Butyrate [mitochondria] -> 2-Methyl-3-Hydroxy-Butyrate [cytosol] Closed in the default model.

3257. Transport of 2-Methyl-3-Hydroxy-Butyrate, Extracellular
   2-Methyl-3-Hydroxy-Butyrate [cytosol] -> 2-Methyl-3-Hydroxy-Butyrate [extracellular] Closed in the default model.

3258. Transport of 2-Methyl-3-Oxo-Valerate, Mitochondrial
   2-Methyl-3-Oxo-Valerate [mitochondria] -> 2-Methyl-3-Oxo-Valerate [cytosol] Closed in the default model.

3259. Transport of 2-Methyl-3-Hydroxy-Valerate
   2-Methyl-3-Hydroxy-Valerate [cytosol] -> 2-Methyl-3-Hydroxy-Valerate [extracellular] Closed in the default model.

3260. Transport of 3-Hydroxy-3-Methyl-Glutarate
   3-Hydroxy-3-Methyl-Glutarate [cytosol] -> 3-Hydroxy-3-Methyl-Glutarate [extracellular]

3261. Transport of 3-Methyl-Glutaconate, Mitochondrial
   3-Methyl-Glutaconate [mitochondria] -> 3-Methyl-Glutaconate [cytosol] Closed in the default model.

3262. Transport of 3-Methyl-Glutaconate, Extracellular
   3-Methyl-Glutaconate [cytosol] -> 3-Methyl-Glutaconate [extracellular] Closed in the default model.

3263. Transport of 3-Methyl-Glutarate
   3-Methyl-Glutarate [cytosol] -> 3-Methyl-Glutarate [extracellular] Closed in the default model.

3264. Transport of Propionyl-Glycine, Mitochondrial
   Propionyl-Glycine [mitochondria] -> Propionyl-Glycine [cytosol] Closed in the default model.

3265. Transport of Propionyl-Glycine, Extracellular
   Propionyl-Glycine [cytosol] -> Propionyl-Glycine [extracellular] Closed in the default model.

3266. Transport of Mevalonate-Lactone
   Mevalonate-Lactone [cytosol] -> Mevalonate-Lactone [extracellular]
   Evidence: PMID 11522061 Closed in the default model.

3267. Transport of Tiglylglycine, Mitochondrial
   Tiglyl Glycine [mitochondria] -> Tiglyl Glycine [cytosol] Closed in the default model.

3268. Transport of Tiglylglycine, Extracellular
   Tiglyl Glycine [cytosol] -> Tiglyl Glycine [extracellular] Closed in the default model.

3269. Transport of 3-Hydroxy-Glutarate, Mitochondrial
   3-Hydroxy-Glutarate [mitochondria] -> 3-Hydroxy-Glutarate [cytosol]
   Evidence: PMID 16573641, 18348873, 16111821

3270. Transport of 3-Hydroxy-Glutarate, Extracellular
   3-Hydroxy-Glutarate [cytosol] -> 3-Hydroxy-Glutarate [extracellular]
   Evidence: PMID 16573641, 18348873, 16111821 Closed in the default model.

3271. Transport of Glutaconate, Mitochondrial
   Glutaconate [mitochondria] -> Glutaconate [cytosol]
   Evidence: PMID 15922108 Closed in the default model.

3272. Transport of Glutaconate, Extracellular
   Glutaconate [cytosol] -> Glutaconate [extracellular]
   Evidence: PMID 15922108 Closed in the default model.

3273. Transport of 3-Hydroxy-Isovalerate, Mitochondrial
   3-Hydroxyisovaleric Acid [mitochondria] -> 3-Hydroxyisovaleric Acid [cytosol]
   Evidence: PMID 4684367, 7116632 Closed in the default model.

3274. Transport of 3-Hydroxy-Isovalerate, Extracellular
   3-Hydroxyisovaleric Acid [cytosol] -> 3-Hydroxyisovaleric Acid [extracellular]
   Evidence: PMID 4684367, 7116632 Closed in the default model.

3275. Transport of 3-Hydroxy-Adipate, Peroxisomal
   3-Hydroxy-Adipate [peroxisome] -> 3-Hydroxy-Adipate [cytosol]
   Evidence: PMID 2739576 Closed in the default model.

3276. Transport of 3-Hydroxy-Adipate, Extracellular
   3-Hydroxy-Adipate [cytosol] -> 3-Hydroxy-Adipate [extracellular]
   Evidence: PMID 2739576 Closed in the default model.

3277. Transportof 3-Hydroxy-Sebacic Acid, Peroxisomal
   3-Hydroxy-Sebacic Acid [peroxisome] -> 3-Hydroxy-Sebacic Acid [cytosol]
   Evidence: PMID 8295400, 14708889, 1444166 Closed in the default model.

3278. Transport of 3-Hydroxy-Sebacic Acid, Extracellular, EC 2.3.1.1
   3-Hydroxy-Sebacic Acid [cytosol] -> 3-Hydroxy-Sebacic Acid [extracellular]
   Evidence: PMID 8295400, 14708889, 1444166 Closed in the default model.

3279. Transport of 3-Hydoxy-Suberic Acid, Peroxisomal
   3-Hydoxy-Suberic Acid [peroxisome] -> 3-Hydoxy-Suberic Acid [cytosol]
   Evidence: PMID 2001377 Closed in the default model.

3280. Transport of 3-Hydoxy-Suberic Acid, Extracellular
   3-Hydoxy-Suberic Acid [cytosol] -> 3-Hydoxy-Suberic Acid [extracellular]
   Evidence: PMID 2001377 Closed in the default model.

3281. Transport of 5-Hydroxy-Hexanoate, Extracellular, EC 2.6.1.2
   5-Hydroxyhexanoic Acid [cytosol] -> 5-Hydroxyhexanoic Acid [extracellular]
   Evidence: PMID 8371066 Closed in the default model.

3282. Transport of 7-Hydroxy-Octanoate, Extracellular
   7-Hydroxy-Octanoate [cytosol] -> 7-Hydroxy-Octanoate [extracellular]
   Evidence: PMID 8799296, 2094705 Closed in the default model.

3283. Transport of Ethylmalonic Acid
   Ethylmalonic Acid [cytosol] -> Ethylmalonic Acid [extracellular]
   Evidence: PMID 500826, 8283379, 22133302, 8725270 Closed in the default model.

3284. Transport of Hexanoyl-Glycine
   Hexanoyl-Glycine [cytosol] -> Hexanoyl-Glycine [extracellular]
   Evidence: PMID 500826, 8283379, 22133302, 8725270 Closed in the default model.

3285. Transport of Methyl-Succinate
   Methyl-Succinate [cytosol] -> Methyl-Succinate [extracellular]
   Evidence: PMID 8799296, 2094705 Closed in the default model.

3286. Transport of Suberyl-Glycine
   Suberyl-Glycine [cytosol] -> Suberyl-Glycine [extracellular]
   Evidence: PMID 2775902, 947635 Closed in the default model.

3287. Transport of 4-Hydroxy-Butyrate, Mitochondrial
   4-Hydroxy-Butyrate [mitochondria] -> 4-Hydroxy-Butyrate [cytosol]
   Evidence: PMID 9553943, 3126356

3288. Transport of 4-Hydroxy-Butyrate, Extracellular
   4-Hydroxy-Butyrate [cytosol] -> 4-Hydroxy-Butyrate [extracellular]
   Evidence: PMID 9553943, 3126356

3289. 1-Alkyl 2-Acylglycerol 3-Phosphocholine Transport, EC 3.6.3.44, 3.6.3.1
   1-alkyl-2-lysoglycerol-3-phosphocholine [cytosol] + ATP [cytosol] + H2O [cytosol] -> 1-alkyl-2-lysoglycerol-3-phosphocholine [extracellular] + ADP [cytosol] + H+ [cytosol] + Pi [cytosol]
   Genes: ABCB4 or ATP8B1 or ATP8B2 or ABCA1 or ATP10A
   Evidence: PMID 9070263, 11355874, 25947375 Closed in the default model.

3290. Transport of 1-Alkyl 2-Acteylglycerol 3-Phosphocholine, EC 3.6.3.44, 3.6.3.1
   2-acetyl-1-alkyl-sn-glycero-3-phosphocholine [cytosol] + ATP [cytosol] + H2O [cytosol] -> 2-acetyl-1-alkyl-sn-glycero-3-phosphocholine [extracellular] + ADP [cytosol] + H+ [cytosol] + Pi [cytosol]
   Genes: ABCB4 or ATP8B1 or ATP8B2 or ABCA1 or ATP10A
   Evidence: PMID 9070263, 11355874, 25947375 Closed in the default model.

3291. Transport of Sphingomyeline
   SM pool [cytosol] -> SM pool [extracellular]

3292. Extracellular Transport of Digalactosylceramidesulfate, Active Transport, EC 3.6.3.44
   ATP [cytosol] + digalactosylceramidesulfate [cytosol] + H2O [cytosol] -> ADP [cytosol] + digalactosylceramidesulfate [extracellular] + H+ [cytosol] + Pi [cytosol]
   Genes: ABCB1 or ABCC1 Closed in the default model.

3293. Extracellular Transport of Sphingomyeline, Active Transport, EC 3.6.3.44
   ATP [cytosol] + H2O [cytosol] + SM pool [cytosol] -> ADP [cytosol] + H+ [cytosol] + Pi [cytosol] + SM pool [extracellular]
   Genes: ABCB1 or ABCC1 Closed in the default model.

3294. Transport of 2-Hydroxy-Glutarate, Extracellular
   2-Hydroxy-Glutarate [cytosol] -> 2-Hydroxy-Glutarate [extracellular]
   Evidence: PMID 16573641 Closed in the default model.

3295. Transport of Glutarate, Extracellular
   Glutarate [cytosol] -> Glutarate [extracellular] Closed in the default model.

3296. Transport of 7Z, 10Z-Hexadecadienoic Acid into Cytosol
   7Z,10Z-Hexadecadienoic Acid [mitochondria] + H+ [inner mitochondria] -> H+ [mitochondria] + 7Z,10Z-Hexadecadienoic Acid [cytosol]
   Genes: UCP1
   Evidence: PMID 20388489, 18628202, 11446442, 10428973 Closed in the default model.

3297. Transport of 7Z, 10Z-Hexadecadienoic Acid into Extracellular Space
   ATP [cytosol] + H2O [cytosol] + 7Z,10Z-Hexadecadienoic Acid [cytosol] -> ADP [cytosol] + H+ [cytosol] + Pi [cytosol] + 7Z,10Z-Hexadecadienoic Acid [extracellular]
   Evidence: PMID 24653705, 9831619, 5555776, 23104810 Closed in the default model.

3298. Transport of 7, 10, 13-Hexadecatrienoic Acid into Cytosol
   (Z,Z,Z)-7,10,13-Hexadecatrienoic Acid [mitochondria] + H+ [inner mitochondria] -> H+ [mitochondria] + (Z,Z,Z)-7,10,13-Hexadecatrienoic Acid [cytosol]
   Genes: UCP1
   Evidence: PMID 20388489, 18628202, 11446442, 10428973 Closed in the default model.

3299. Transport of 7, 10, 13-Hexadecatrienoic Acid into Extracellular Space
   ATP [cytosol] + H2O [cytosol] + (Z,Z,Z)-7,10,13-Hexadecatrienoic Acid [cytosol] -> ADP [cytosol] + H+ [cytosol] + Pi [cytosol] + (Z,Z,Z)-7,10,13-Hexadecatrienoic Acid [extracellular]
   Evidence: PMID 24653705, 9831619, 5555776, 23104810 Closed in the default model.

3300. Transport of Trans-Delta-2-Heptadecanoic Acid, Mitochondrial
   Trans-Delta-2-Heptadecanoic Acid [mitochondria] + H+ [inner mitochondria] -> H+ [mitochondria] + Trans-Delta-2-Heptadecanoic Acid [cytosol]
   Genes: UCP1
   Evidence: PMID 20388489, 18628202, 11446442, 10428973 Closed in the default model.

3301. Transport of Trans-Delta-2-Heptadecanoic Acid, Extracellular
   ATP [cytosol] + H2O [cytosol] + Trans-Delta-2-Heptadecanoic Acid [cytosol] -> ADP [cytosol] + H+ [cytosol] + Pi [cytosol] + Trans-Delta-2-Heptadecanoic Acid [extracellular]
   Evidence: PMID 24653705, 9831619, 5555776, 23104810 Closed in the default model.

3302. Transport of Trans, Cis, Cis-2, 11, 14-Eicosatrienoic Acid
   ATP [cytosol] + H2O [cytosol] + Trans,Cis,Cis-2,11,14-Eicosatrienoic Acid [cytosol] -> ADP [cytosol] + H+ [cytosol] + Pi [cytosol] + Trans,Cis,Cis-2,11,14-Eicosatrienoic Acid [extracellular] Closed in the default model.

3303. Transport of 5, 8, 11, 14, 17-Eicosapentenoic Acid, Mitochondrial
   5,8,11,14,17-Eicosapentenoic Acid [mitochondria] + H+ [inner mitochondria] -> H+ [mitochondria] + 5,8,11,14,17-Eicosapentenoic Acid [cytosol]
   Genes: UCP1
   Evidence: PMID 20388489, 18628202, 11446442, 10428973 Closed in the default model.

3304. Transport of 5, 8, 11, 14, 17-Eicosapentenoic Acid, Extracellular Space
   ATP [cytosol] + H2O [cytosol] + 5,8,11,14,17-Eicosapentenoic Acid [cytosol] -> ADP [cytosol] + H+ [cytosol] + Pi [cytosol] + 5,8,11,14,17-Eicosapentenoic Acid [extracellular]
   Evidence: PMID 24653705, 9831619, 5555776, 23104810 Closed in the default model.

3305. Transport of Androst-4-Ene-3, 17-Dione, Extracellular
   4-androstene-3,17-dione [cytosol] + ATP [cytosol] + H2O [cytosol] -> ADP [cytosol] + H+ [cytosol] + Pi [cytosol] + 4-androstene-3,17-dione [extracellular]
   Genes: ABCB1
   Evidence: PMID 15290871

3306. Transport of 5Alpha-Androstane-3Alpha, 17Beta-Diol, Extracellular
   5alpha-androstane-3alpha,17beta-diol [cytosol] + ATP [cytosol] + H2O [cytosol] -> ADP [cytosol] + H+ [cytosol] + Pi [cytosol] + 5alpha-androstane-3alpha,17beta-diol [extracellular]
   Genes: ABCB1
   Evidence: PMID 15290871

3307. Transport of 2-Hydroxyestradiol-17Beta, Extracellular
   2-hydroxyestradiol-17beta [cytosol] + ATP [cytosol] + H2O [cytosol] -> ADP [cytosol] + H+ [cytosol] + Pi [cytosol] + 2-hydroxyestradiol-17beta [extracellular]
   Genes: ABCB1
   Evidence: PMID 15290871 Closed in the default model.

3308. Transport of 2-Methoxyestrone, Extracellular
   2-methoxyestrone [cytosol] + ATP [cytosol] + H2O [cytosol] -> ADP [cytosol] + H+ [cytosol] + Pi [cytosol] + 2-methoxyestrone [extracellular]
   Genes: ABCB1
   Evidence: PMID 15290871 Closed in the default model.

3309. Transport of 2-Methoxyestradiol-17Beta, Extracellular
   2-methoxyestradiol-17beta [cytosol] + ATP [cytosol] + H2O [cytosol] -> ADP [cytosol] + H+ [cytosol] + Pi [cytosol] + 2-methoxyestradiol-17beta [extracellular]
   Genes: ABCB1
   Evidence: PMID 15290871

3310. Transport of 21-Hydroxyallopregnanolone, Extracellular
   21-hydroxyallopregnanolone [cytosol] + ATP [cytosol] + H2O [cytosol] -> ADP [cytosol] + H+ [cytosol] + Pi [cytosol] + 21-hydroxyallopregnanolone [extracellular]
   Genes: ABCB1
   Evidence: PMID 15290871

3311. Transport of 11-Deoxycortisol, Extracellular
   11-deoxycortisol [cytosol] + ATP [cytosol] + H2O [cytosol] -> ADP [cytosol] + H+ [cytosol] + Pi [cytosol] + 11-deoxycortisol [extracellular]
   Genes: ABCB1
   Evidence: PMID 15290871

3312. Transport of 11-Deoxycorticosterone, Extracellular
   11-deoxycorticosterone [cytosol] + ATP [cytosol] + H2O [cytosol] -> ADP [cytosol] + H+ [cytosol] + Pi [cytosol] + 11-deoxycorticosterone [extracellular]
   Genes: ABCB1
   Evidence: PMID 15290871

3313. Transport of Pregnenolone, Extracellular
   ATP [cytosol] + H2O [cytosol] + pregnenolone [cytosol] -> ADP [cytosol] + H+ [cytosol] + Pi [cytosol] + pregnenolone [extracellular]
   Genes: ABCB1
   Evidence: PMID 15290871

3314. Transport of Allopregnanolone, Extracellular
   allopregnanolone [cytosol] + ATP [cytosol] + H2O [cytosol] -> ADP [cytosol] + H+ [cytosol] + Pi [cytosol] + allopregnanolone [extracellular]
   Genes: ABCB1
   Evidence: PMID 15290871

3315. Transport of 17Alpha-Hydroxyprogesterone, Extracellular
   17alpha-hydroxyprogesterone [cytosol] + ATP [cytosol] + H2O [cytosol] -> ADP [cytosol] + H+ [cytosol] + Pi [cytosol] + 17alpha-hydroxyprogesterone [extracellular]
   Genes: ABCB1
   Evidence: PMID 15290871

3316. Transport of 17Alpha-Hydroxypregnenolone, Extracellular
   17alpha-hydroxypregnenolone [cytosol] + ATP [cytosol] + H2O [cytosol] -> ADP [cytosol] + H+ [cytosol] + Pi [cytosol] + 17alpha-hydroxypregnenolone [extracellular]
   Genes: ABCB1
   Evidence: PMID 15290871

3317. Transport of 5Alpha-Pregnane-3, 20-Dione, Extracellular
   5alpha-pregnane-3,20-dione [cytosol] + ATP [cytosol] + H2O [cytosol] -> ADP [cytosol] + H+ [cytosol] + Pi [cytosol] + 5alpha-pregnane-3,20-dione [extracellular]
   Genes: ABCB1
   Evidence: PMID 15290871

3318. Transport of Pregnenolone Sulfate, Extracellular
   ATP [cytosol] + H2O [cytosol] + pregnenolone sulfate [cytosol] -> ADP [cytosol] + H+ [cytosol] + Pi [cytosol] + pregnenolone sulfate [extracellular]
   Genes: ABCB1
   Evidence: PMID 15290871

3319. Transport of 17Alpha-Hydroxypregnenolone Sulfate, Extracellular
   17alpha-hydroxypregnenolone sulfate [cytosol] + ATP [cytosol] + H2O [cytosol] -> ADP [cytosol] + H+ [cytosol] + Pi [cytosol] + 17alpha-hydroxypregnenolone sulfate [extracellular]
   Genes: ABCB1
   Evidence: PMID 15290871

3320. Transport (ATP-Dependent) into Extracellular Space, EC 3.6.3.44
   4-hydroxy-2-nonenal [cytosol] + ATP [cytosol] + H2O [cytosol] -> ADP [cytosol] + H+ [cytosol] + Pi [cytosol] + 4-hydroxy-2-nonenal [extracellular]
   Genes: ABCC1
   Evidence: PMID 17121932

3321. Transport by Glut-5 Transporter into Extracellular Space
   D-glucarate [extracellular] -> D-glucarate [cytosol]
   Genes: SLC2A5
   Evidence: PMID 23084044 Closed in the default model.

3322. 2-Hydroxyphenylacetate Proton Symport, Cytosol, EC 3.6.3.44
   2-hydroxyphenylacetate [cytosol] + H+ [cytosol] <-> H+ [extracellular] + 2-hydroxyphenylacetate [extracellular]
   Genes: SLC16A1
   Evidence: PMID 15686408

3323. N (8)-Acetylspermidinium Transport, Cytosol
   N8-acetylspermidine [cytosol] <-> N8-acetylspermidine [extracellular]
   Genes: SLC22A1
   Evidence: PMID 23851697

3324. Facilitated Diffusion Through Uniport Oct1 into Extracellular Space, EC 3.6.3.44
   N-methylhistamine [cytosol] -> N-methylhistamine [extracellular]
   Genes: SLC22A3
   Evidence: PMID 12883891, 16648665 Closed in the default model.

3325. Facilitated Diffusion Through Uniport Oct2 into Extracellular Space
   N-methylsalsolinol [cytosol] -> N-methylsalsolinol [extracellular]
   Genes: SLC22A2
   Evidence: PMID 17460754 Closed in the default model.

3326. Facilitated Diffusion Through Uniport Oct2 into Extracellular Space, EC 3.6.3.44
   salsolinol [cytosol] <-> salsolinol [extracellular]
   Genes: SLC22A2
   Evidence: PMID 17460754

3327. Transport by Monocarboxylate Transporter-2 into Extracellular Space
   H+ [extracellular] + 2-oxobutyrate [extracellular] <-> 2-oxobutyrate [cytosol] + H+ [cytosol]
   Genes: SLC16A7
   Evidence: PMID 9786900, 17502341

3328. MAR05348
   2-oxobutyrate [cytosol] + H+ [cytosol] -> 2-oxobutyrate [mitochondria] + H+ [mitochondria]
   Genes: SLC16A8 or SLC16A6 or SLC16A7 or SLC16A3 or SLC16A1 or SLC16A4 or SLC16A5
   Evidence: PMID 12107270, 12739169, 12829793, 17245649, 18375207, 8476015, 8557697, 9786900

3329. MAR05349
   2-oxobutyrate [mitochondria] + H+ [inner mitochondria] -> 2-oxobutyrate [cytosol] + H+ [mitochondria]
   Genes: SLC16A8 or SLC16A6 or SLC16A7 or SLC16A3 or SLC16A1 or SLC16A4 or SLC16A5
   Evidence: PMID 17603022, 6240978, 7876265 Closed in the default model.

3330. Transport by ABCg2 into Extracellular Space, EC 3.6.3.44
   ATP [cytosol] + H2O [cytosol] + protoporphyrin [cytosol] -> ADP [cytosol] + H+ [cytosol] + Pi [cytosol] + protoporphyrin [extracellular]
   Genes: ABCG2
   Evidence: PMID 20705604

3331. Tyraminium Proton Symport, Cytosol, EC 3.6.3.44
   H+ [cytosol] + tyramine [cytosol] -> H+ [extracellular] + tyramine [extracellular]
   Genes: SLC29A4
   Evidence: PMID 16099839 Closed in the default model.

3332. Tyraminium Transport, Cytosol, EC 3.6.3.44
   tyramine [cytosol] <-> tyramine [extracellular]
   Genes: SLC22A2 or SLC22A3 or SLC22A1
   Evidence: PMID 16722235

3333. Tryptaminium Transport, Cytosol
   H+ [cytosol] + tryptamine [cytosol] -> H+ [extracellular] + tryptamine [extracellular]
   Genes: SLC29A4
   Evidence: PMID 16099839, 22396231 Closed in the default model.

3334. Transport by Pmat Transporter into Extracellular Space, EC 3.6.3.44
   H+ [cytosol] + N-methylsalsolinol [cytosol] -> H+ [extracellular] + N-methylsalsolinol [extracellular]
   Genes: SLC29A4
   Evidence: PMID 26376205 Closed in the default model.

3335. Transport in via Sodium Symport into Extracellular Space
   Na+ [extracellular] + selenomethionine [extracellular] -> Na+ [cytosol] + selenomethionine [cytosol]
   Genes: (CLTRN and SLC6A19) or (ACE2 and SLC6A19) or SLC38A1 or SLC38A2 or SLC22A5 or SLC6A14
   Evidence: PMID 2723818 Closed in the default model.

3336. Assumed Passive Diffusion into Extracellular Space
   selenomethionine [extracellular] <-> selenomethionine [cytosol]

3337. Transport (ATP-Dependent) into Extracellular Space
   5(S)-HEPE [cytosol] + ATP [cytosol] + H2O [cytosol] -> ADP [cytosol] + H+ [cytosol] + Pi [cytosol] + 5(S)-HEPE [extracellular]
   Genes: ABCC1 or ABCC4
   Evidence: PMID 18353444, 23945567

3338. Transport (ATP-Dependent) into Extracellular Space, EC 3.6.3.44
   5,15-DiHETE [cytosol] + ATP [cytosol] + H2O [cytosol] -> ADP [cytosol] + H+ [cytosol] + Pi [cytosol] + 5,15-DiHETE [extracellular]
   Genes: ABCC1 or ABCC4
   Evidence: PMID 18353444, 23945567

3339. Transport (ATP-Dependent) into Extracellular Space
   15-deoxy-prostaglandin J2 [cytosol] + ATP [cytosol] + H2O [cytosol] -> ADP [cytosol] + H+ [cytosol] + Pi [cytosol] + 15-deoxy-prostaglandin J2 [extracellular]
   Genes: ABCC1 or ABCC4
   Evidence: PMID 12835412, 18353444 Closed in the default model.

3340. Transport (ATP-Dependent) into Extracellular Space, EC 3.6.3.44
   11-dehydro-thromboxane B2 [cytosol] + ATP [cytosol] + H2O [cytosol] -> ADP [cytosol] + H+ [cytosol] + Pi [cytosol] + 11-dehydro-thromboxane B2 [extracellular]
   Genes: ABCC1 or ABCC4
   Evidence: PMID 12835412, 18353444

3341. Transport by Ent1/Ent2 into Extracellular Space
   quinonoid dihydrobiopterin [extracellular] <-> quinonoid dihydrobiopterin [cytosol]
   Genes: SLC29A1 or SLC29A2
   Evidence: PMID 20956085

3342. Export Mediated by ATP Binding Cassette (ABC) Transporters, EC 3.6.3.44
   ATP [cytosol] + H2O [cytosol] + sphingosine-1-phosphate [cytosol] -> ADP [cytosol] + H+ [cytosol] + Pi [cytosol] + sphingosine-1-phosphate [extracellular]
   Genes: ABCC1 or ABCA1 Closed in the default model.

3343. Facilitated Diffusion Through Uniport Octs Transporters into Extracellular Space
   1,3-diaminopropane [cytosol] <-> 1,3-diaminopropane [extracellular]
   Genes: SLC22A2 or SLC22A3 or SLC22A1
   Evidence: PMID 23458604, 21128598

3344. (3, 4-Dihydroxyphenyl)Acetate (Dopac) Transport, Cytosol
   3,4-dihydroxyphenylacetate [cytosol] <-> 3,4-dihydroxyphenylacetate [extracellular]
   Genes: SLC22A8 or SLC22A6
   Evidence: PMID 14737013

3345. 3, 4-Dihydroxymandelate Transport, Cytosol
   3,4-dihydroxymandelate [cytosol] <-> 3,4-dihydroxymandelate [extracellular]
   Genes: SLC22A8 or SLC22A6
   Evidence: PMID 14737013

3346. 5-Methoxytryptophol Transport, Cytosol
   5-methoxytryptophol [cytosol] <-> 5-methoxytryptophol [extracellular]
   Genes: SLC22A8 or SLC22A6
   Evidence: PMID 14737013

3347. Transport of Isobutyrylglycine into Cytosol
   isobutyrylglycine [mitochondria] -> isobutyrylglycine [cytosol]
   Evidence: PMID 20836999 Closed in the default model.

3348. Transport of Isobutyrylglycine into Extracellular Space, EC 3.1.2.2
   isobutyrylglycine [cytosol] -> isobutyrylglycine [extracellular]
   Evidence: PMID 20836999 Closed in the default model.

3349. Transport of N-Acetyl-L-Cysteine into Cytosol
   N-acetyl-L-cysteine [mitochondria] <-> N-acetyl-L-cysteine [cytosol]

3350. Transport of N-Acetyl-L-Cysteine into Extracellular Space
   N-acetyl-L-cysteine [cytosol] <-> N-acetyl-L-cysteine [extracellular]

3351. Transport of Trans-4-Coumarate, Mitochondrial
   4-coumarate [mitochondria] -> 4-coumarate [cytosol] Closed in the default model.

3352. Transport of 4-Hydroxybenzoate, Extracellular Space
   4-hydroxybenzoate [cytosol] -> 4-hydroxybenzoate [extracellular]

3353. Transport of Succinic Semialdehyde, Mitochondrial
   succinate semialdehyde [mitochondria] -> succinate semialdehyde [cytosol] Closed in the default model.

3354. Transport of Succinic Semialdehyde, Extracellular Space, EC 3.1.2.2
   succinate semialdehyde [cytosol] -> succinate semialdehyde [extracellular] Closed in the default model.

3355. Transport of 15(R)-HEPE, Endoplasmatic Reticulum, Active Transport
   15(R)-HEPE [endoplasmic reticulum] + ATP [endoplasmic reticulum] + H2O [endoplasmic reticulum] -> 15(R)-HEPE [cytosol] + ADP [endoplasmic reticulum] + H+ [endoplasmic reticulum] + Pi [endoplasmic reticulum]
   Evidence: PMID 24653705, 9831619, 5555776, 23104810 Closed in the default model.

3356. Transport of 15(R)-HEPE, Extracellular Space, Active Transport, EC 3.1.2.2
   15(R)-HEPE [cytosol] + ATP [cytosol] + H2O [cytosol] -> ADP [cytosol] + H+ [cytosol] + Pi [cytosol] + 15(R)-HEPE [extracellular]
   Evidence: PMID 24653705, 9831619, 5555776, 23104810

3357. Transport of Succinic Semialdehyde, Mitochondrial
   ecgonine-methyl ester [endoplasmic reticulum] <-> ecgonine-methyl ester [cytosol]

3358. Transport of Succinic Semialdehyde, Extracellular Space
   ecgonine-methyl ester [cytosol] <-> ecgonine-methyl ester [extracellular]

3359. Transport of 12 Hydroxy Arachidonic Acid, Endoplasmatic Reticulum, Active Transport
   12-hydroxy-arachidonate [endoplasmic reticulum] + ATP [endoplasmic reticulum] + H2O [endoplasmic reticulum] -> ADP [endoplasmic reticulum] + H+ [endoplasmic reticulum] + Pi [endoplasmic reticulum] + 12-hydroxy-arachidonate [cytosol]
   Evidence: PMID 9831619, 5555776, 23104810

3360. Transport of 12 Hydroxy Arachidonic Acid, Extracellular Space, Active Transport
   ATP [cytosol] + H2O [cytosol] + 12-hydroxy-arachidonate [cytosol] -> ADP [cytosol] + H+ [cytosol] + Pi [cytosol] + 12-hydroxy-arachidonate [extracellular]
   Evidence: PMID 9831619, 5555776, 23104810

3361. Transport of 18 Hydroxy Arachidonic Acid, Endoplasmatic Reticulum, Active Transport
   18-hydroxy-arachidonate [endoplasmic reticulum] + ATP [endoplasmic reticulum] + H2O [endoplasmic reticulum] -> ADP [endoplasmic reticulum] + H+ [endoplasmic reticulum] + Pi [endoplasmic reticulum] + 18-hydroxy-arachidonate [cytosol]
   Evidence: PMID 9831619, 5555776, 23104810

3362. Transport of 18 Hydroxy Arachidonic Acid, Extracellular Space, Active Transport
   ATP [cytosol] + H2O [cytosol] + 18-hydroxy-arachidonate [cytosol] -> ADP [cytosol] + H+ [cytosol] + Pi [cytosol] + 18-hydroxy-arachidonate [extracellular]
   Evidence: PMID 9831619, 5555776, 23104810

3363. Transport of Squalene, Endoplasmatic Reticulum, within Chylomicron
   squalene [endoplasmic reticulum] -> squalene [cytosol]
   Evidence: PMID 10998465 Closed in the default model.

3364. Transport of Squalene, Extracellular Space, within Chylomicron
   squalene [cytosol] -> squalene [extracellular]
   Evidence: PMID 10998465

3365. Transport of 5-Guanidino-2-Oxopentanoic Acid, Peroxisomal
   5-guanidino-2-oxopentanoate [peroxisome] <-> 5-guanidino-2-oxopentanoate [cytosol]